One subsystem of KBase model GCF_000014145.1, a genome-scale metabolic model of Cytophaga hutchinsonii ATCC 33406: 18 reactions and 9 genes.
The model file names no subsystems; reactions are grouped by the subsystem or pathway that their identifiers have in BiGG, VMH, KEGG or MetaCyc, so a group may be only a fragment of its pathway.

1. (2S,3S)-3-hydroxy-2-methylbutanoyl-CoA:NAD+ oxidoreductase, EC 1.1.1.178, 1.1.1.35
   NAD + 2-methyl-3-hydroxy-butyryl-CoA <=> NADH + H+ + 2-Methylacetoacetyl-CoA  (cytosol)
   Genes: CHU_RS17430
   KEGG R04203

2. acetyl-CoA:propanoyl-CoA 2-C-acetyltransferase, EC 2.3.1.16, 2.3.1.9
   Acetyl-CoA + Propionyl-CoA <=> CoA + 2-Methylacetoacetyl-CoA  (cytosol)
   Genes: CHU_RS17425
   KEGG R00927

3. 2-methylpropanoyl-CoA:enzyme N6-(dihydrolipoyl)lysine S-(2-methylpropanoyl)transferase, EC 2.3.1.168
   Dihydrolipoamide + Isobutyryl-CoA <=> CoA + S-(2-Methylpropionyl)-dihydrolipoamide  (cytosol)
   Genes: CHU_RS12300
   KEGG R02662

4. rxn07431, EC 1.2.4.4
   Lipoamide + 2-Methyl-1-hydroxypropyl-TPP <=> TPP + S-(2-Methylpropionyl)-dihydrolipoamide  (cytosol)
   Genes: CHU_RS15505
   KEGG R07600

5. rxn07434, EC 1.2.4.4
   TPP + H+ + 3MOP => CO2 + 2-Methyl-1-hydroxybutyl-TPP  (cytosol)
   Genes: CHU_RS15505
   KEGG R07603

6. rxn07435, EC 1.2.4.4
   Lipoamide + 2-Methyl-1-hydroxybutyl-TPP <=> TPP + S-(2-Methylbutanoyl)-dihydrolipoamide-E  (cytosol)
   Genes: CHU_RS15505
   KEGG R07604

7. rxn07433, EC 1.2.4.4
   Lipoamide + 3-Methyl-1-hydroxybutyl-TPP <=> TPP + S-(3-Methylbutanoyl)-dihydrolipoamide-E  (cytosol)
   Genes: CHU_RS15505
   KEGG R07602

8. rxn07430, EC 1.2.4.4
   TPP + H+ + 3-Methyl-2-oxobutanoate => CO2 + 2-Methyl-1-hydroxypropyl-TPP  (cytosol)
   Genes: CHU_RS15505
   KEGG R07599

9. rxn07432, EC 1.2.4.4
   TPP + H+ + 4MOP => CO2 + 3-Methyl-1-hydroxybutyl-TPP  (cytosol)
   Genes: CHU_RS15505
   KEGG R07601

10. 3-methylbutanoyl-CoA:enzyme N6-(dihydrolipoyl)lysine S-(3-methylbutanoyl)transferase, EC 2.3.1.168
   Dihydrolipoamide + Isovaleryl-CoA <=> CoA + S-(3-Methylbutanoyl)-dihydrolipoamide-E  (cytosol)
   Genes: CHU_RS12300
   KEGG R04097

11. (S)-2-methylbutanoyl-CoA:enzyme N6-(dihydrolipoyl)lysine S-(2-methylbutanoyl)transferase, EC 2.3.1.168
   Dihydrolipoamide + 2-Methylbutyryl-CoA <=> CoA + S-(2-Methylbutanoyl)-dihydrolipoamide-E  (cytosol)
   Genes: CHU_RS12300
   KEGG R03174

12. (S)-3-Hydroxy-3-methylglutaryl-CoA hydro-lyase (trans-3-methylglutaconyl-CoA-forming), EC 4.2.1.18
   HMG-CoA <=> H2O + 3-Methylglutaconyl-CoA  (cytosol)
   Genes: CHU_RS14440
   KEGG R02085

13. 3-Methylcrotonoyl-CoA:carbon-dioxide ligase (ADP-forming), EC 6.4.1.4
   ATP + H2CO3 + Dimethylacryloyl-CoA <=> ADP + Phosphate + H+ + 3-Methylglutaconyl-CoA  (cytosol)
   Genes: CHU_RS03690
   KEGG R04138

14. L-Isoleucine:2-oxoglutarate aminotransferase, EC 2.6.1.42
   2-Oxoglutarate + L-Isoleucine <=> L-Glutamate + 3MOP  (cytosol)
   Genes: CHU_RS13705
   KEGG R02199

15. L-Valine:2-oxoglutarate aminotransferase, EC 2.6.1.42, 2.6.1.6
   2-Oxoglutarate + L-Valine <=> L-Glutamate + 3-Methyl-2-oxobutanoate  (cytosol)
   Genes: CHU_RS13705
   KEGG R01214

16. L-Leucine:2-oxoglutarate aminotransferase, EC 2.6.1.42, 2.6.1.6, 2.6.1.67
   2-Oxoglutarate + L-Leucine <=> L-Glutamate + 4MOP  (cytosol)
   Genes: CHU_RS13705
   KEGG R01090

17. (S)-3-Hydroxyisobutyryl-CoA hydro-lyase, EC 4.2.1.17
   H2O + Methacrylyl-CoA <=> (S)-3-Hydroxyisobutyryl-CoA  (cytosol)
   Genes: CHU_RS00090 and CHU_RS15485
   KEGG R04224

18. (2S,3S)-3-Hydroxy-2-methylbutanoyl-CoA hydro-liase, EC 4.2.1.17
   2-methyl-3-hydroxy-butyryl-CoA <=> H2O + Tiglyl-CoA  (cytosol)
   Genes: (CHU_RS00090 and CHU_RS15485) or CHU_RS17430
   KEGG R04204

Subsystem: Valine, leucine and isoleucine degradation